Secondary Metabolites: Isoprenoid Biosynthesis (Nonmevalonate Pathway) (SMP0446348)

Organism: Bacteroides graminisolvens DSM 19988 = JCM 15093
Category: Metabolite Pathway / Metabolic
Propagated by homology from SMP0000991

Summary
The biosynthesis of isoprenoids starts with a D-glyceraldehyde 3-phosphate interacting with a hydrogen ion through a 1-deoxyxylulose-5-phosphate synthase resulting in a carbon dioxide and 1-Deoxy-D-xylulose. The latter compound then interacts with a hydrogen ion through a NADPH driven 1-deoxy-D-xylulose 5-phosphate reductoisomerase resulting in a NADP and a 2-C-methyl-D-erythritol 4-phosphate. The latter compound then interacts with a cytidine triphosphate and a hydrogen ion through a 4-diphosphocytidyl-2C-methyl-D-erythritol synthase resulting in a pyrophosphate and a 4-(cytidine 5'-diphospho)-2-C-methyl-D-erythritol. The latter compound is then phosphorylated through an ATP driven 4-diphosphocytidyl-2-C-methylerythritol kinase resulting in a release of an ADP, a hydrogen ion and a 2-phospho-4-(cytidine 5'-diphospho)-2-C-methyl-D-erythritol. The latter compound then interacts with a 2C-methyl-D-erythritol 2,4-cyclodiphosphate synthase resulting in the release of a 2-C-methyl-D-erythritol-2,4-cyclodiphosphate resulting in the release of a cytidine monophosphate and 2-C-methyl-D-erythritol-2,4-cyclodiphosphate. The latter compound then interacts with a reduced flavodoxin through a 1-hydroxy-2-methyl-2-(E)-butenyl 4-diphosphate synthase resulting in the release of a water molecule, a hydrogen ion, an oxidized flavodoxin and a 1-hydroxy-2-methyl-2-(E)-butenyl 4-diphosphate. The compound 1-hydroxy-2-methyl-2-(E)-butenyl 4-diphosphate can interact with an NADPH,a hydrogen ion through a 1-hydroxy-2-methyl-2-(E)-butenyl 4-diphosphate reductase resulting in a NADP, a water molecule and either a Dimethylallylpyrophosphate or a Isopentenyl pyrophosphate. These two last compounds can be are isomers that can be produced through a isopentenyl diphosphate isomerase. Dimethylallylpyrophosphate interacts with the isopentenyl pyrophosphate through a geranyl diphosphate synthase / farnesyl diphosphate synthase resulting in a pyrophosphate and a geranyl--PP. The latter compound interacts with a Isopentenyl pyrophosphate through a geranyl diphosphate synthase / farnesyl diphosphate synthase resulting in the release of a pyrophosphate and a farnesyl pyrophosphate. The latter compound interacts with isopentenyl pyrophosphate either through a undecaprenyl diphosphate synthase resulting in a release of a pyrophosphate and a di-trans,octa-cis-undecaprenyl diphosphate or through a octaprenyl diphosphate synthase resulting in a pyrophosphate and an octaprenyl diphosphate